# RNA degradation - Streptomyces sp. ICC1
KEGG pathway stii03018
Organism: Streptomyces sp. ICC1 (Prokaryotes > Bacteria > Actinomycetota > Streptomyces)
Genes are placed on KEGG's reference pathway by orthology. The organism may not use every step.
Only part of this genome's gene assignments is listed here.
Class: Genetic Information Processing > Folding, sorting and degradation

[Genes]
  recQ (DRB96_30305): (GenBank) DNA helicase RecQ [K03654; EC 5.6.2.4]
  DRB96_38845: recombinase RecQ [K03654; EC 5.6.2.4]
  groL (DRB96_08445): chaperonin GroEL [K04077; EC 5.6.1.7]
  groL (DRB96_21705): chaperonin GroEL [K04077; EC 5.6.1.7]
  ppk2 (DRB96_01725): polyphosphate kinase [K22468; EC 2.7.4.34]
